anhydromuropeptides recycling II in an organism or community that the file does not name
Subsystem of 4_Group3_ENRICHMENT (AuReMe/MeneVal), a genome-scale metabolic model of an organism or community that the file does not name. It holds 5 reactions and 9 genes.
The model file names no subsystems; reactions are grouped by the subsystem or pathway that their identifiers have in BiGG, VMH, KEGG or MetaCyc, so a group may be only a fragment of its pathway.

- H2O + GlcNAc-1,6-anhMurNAc-L-Ala-γ-D-Glu-DAP-D-Ala -> L-alanyl-γ-D-glutamyl-meso-2,6-diaminopimeloyl-D-alanine + N-acetyl-β-D-glucosamine-1,6-anhydro-N-acetyl-β-D-muramate in the cytosol. N-acetylmuramoyl-L-alanine amidase amiC precursor, encoded by (c5253) or (c0129) or (c2969) or (c3411) or (c1000).
- N-acetyl-β-D-glucosamine-1,6-anhydro-N-acetyl-β-D-muramate + H2O -> 1,6-anhydro-N-acetyl-β-muramate + N-acetyl-β-D-glucosamine in the cytosol. Beta-hexosaminidase, encoded by c1380.
- 1,6-anhydro-N-acetyl-β-muramate + ATP + H2O -> N-acetyl-D-muramate 6-phosphate + ADP + H+ in the cytosol. ATP:1,6-anhydro-N-acetyl-beta-muramate 6-phosphotransferase, encoded by c2032.
- L-alanyl-γ-D-glutamyl-meso-2,6-diaminopimeloyl-D-alanine + H2O -> D-alanine + L-alanyl-γ-D-glutamyl-meso-diaminopimelate in the cytosol. Muramoyltetrapeptide carboxypeptidase, encoded by c1641.
- UDP-N-acetyl-α-D-muramate + ATP + L-alanyl-γ-D-glutamyl-meso-diaminopimelate -> H+ + phosphate + UDP-N-acetyl-α-D-muramoyl-L-alanyl-γ-D-glutamyl-meso-2,6-diaminopimelate + ADP in the cytosol. UDP-N-acetylmuramate:L-alanyl-gamma-D-glutamyl- meso-diaminopimelate ligase, encoded by c5331.